# Cardiolipin Biosynthesis CL(i-15:0/18:2(9Z,11Z)/24:0/25:0) (SMP0703140)

Organism: Rattus norvegicus
Category: Metabolite Pathway / Metabolic
Propagated by homology from SMP0242420

## Summary
Cardiolipin (CL) is an important component of the inner mitochondrial membrane where it constitutes about 20% of the total lipid composition. It is essential for the optimal function of numerous enzymes that are involved in mitochondrial energy metabolism (Wikipedia). Cardiolipin biosynthesis occurs mainly in the mitochondria, but there also exists an alternative synthesis route for CDP-diacylglycerol that takes place in the endoplasmic reticulum. This second route may supplement this pathway. All membrane-localized enzymes are coloured dark green in the image. First, dihydroxyacetone phosphate (or glycerone phosphate) from glycolysis is used by the cytosolic enzyme glycerol-3-phosphate dehydrogenase [NAD(+)] to synthesize sn-glycerol 3-phosphate. Second, the mitochondrial outer membrane enzyme glycerol-3-phosphate acyltransferase esterifies an acyl-group to the sn-1 position of sn-glycerol 3-phosphate to form 1-acyl-sn-glycerol 3-phosphate (lysophosphatidic acid or LPA). Third, the enzyme 1-acyl-sn-glycerol-3-phosphate acyltransferase converts LPA into phosphatidic acid (PA or 1,2-diacyl-sn-glycerol 3-phosphate) by esterifying an acyl-group to the sn-2 position of the glycerol backbone. PA is then transferred to the inner mitochondrial membrane to continue cardiolipin synthesis. Fourth, magnesium-dependent phosphatidate cytidylyltransferase catalyzes the conversion of PA into CDP-diacylglycerol. Fifth, CDP-diacylglycerol--glycerol-3-phosphate 3-phosphatidyltransferase synthesizes phosphatidylglycerophosphate (PGP). Sixth, phosphatidylglycerophosphatase and protein-tyrosine phosphatase dephosphorylates PGP to form phosphatidylglycerol (PG). Last, cardiolipin synthase catalyzes the synthesis of cardiolipin by transferring a phosphatidyl group from a second CDP-diacylglycerol to PG. It requires a divalent metal cation cofactor.

## References
PMID 15057822, PMID 22673903, PMID 15489334, PMID 15632090